Path2Models BMID000000140958: Fatty acid biosynthesis
Organism: Staphylothermus hellenicus (strain DSM 12710 / JCM 10830 / BK20S6-10-b1 / P8)
9 reactions and 2 genes.
The model assigns no subsystems; reactions are grouped by the KEGG pathway of their KEGG reaction, so a group may be only a fragment of its pathway. Arrows are two-way because the pipeline did not curate directions.

1. R07763, EC 1.1.1.100
   H(+) + 3-Oxostearoyl-[acp] + NADPH <-> 3-Hydroxyoctadecanoyl-[acp] + NADP(+)  (intracellular)
   Genes: SHELL_RS00930 [Shell_0184]
   KEGG R07763

2. (3R)-3-Hydroxypalmitoyl-[acyl-carrier-protein]:NADP+ oxidoreductase, EC 1.1.1.100, 2.3.1.85, 2.3.1.86
   H(+) + 3-oxopalmitoyl-[acyl-carrier protein] + NADPH <-> (3R)-3-Hydroxypalmitoyl-[acyl-carrier protein] + NADP(+)  (intracellular)
   Genes: SHELL_RS00930 [Shell_0184]
   KEGG R04543

3. (3R)-3-Hydroxytetradecanoyl-[acyl-carrier-protein]:NADP+ oxidoreductase, EC 1.1.1.100, 2.3.1.85, 2.3.1.86
   H(+) + 3-Oxotetradecanoyl-[acp] + NADPH <-> (3R)-3-Hydroxytetradecanoyl-[acyl-carrier protein] + NADP(+)  (intracellular)
   Genes: SHELL_RS00930 [Shell_0184]
   KEGG R04566

4. (3R)-3-Hydroxydodecanoyl-[acyl-carrier-protein]:NADP+ oxidoreductase, EC 1.1.1.100, 2.3.1.85, 2.3.1.86
   H(+) + 3-Oxododecanoyl-[acp] + NADPH <-> (R)-3-Hydroxydodecanoyl-[acp] + NADP(+)  (intracellular)
   Genes: SHELL_RS00930 [Shell_0184]
   KEGG R04964

5. (3R)-3-Hydroxydecanoyl-[acyl-carrier-protein]:NADP+ oxidoreductase, EC 1.1.1.100, 2.3.1.85, 2.3.1.86
   H(+) + 3-Oxodecanoyl-[acp] + NADPH <-> (3R)-3-Hydroxydecanoyl-[acyl-carrier protein] + NADP(+)  (intracellular)
   Genes: SHELL_RS00930 [Shell_0184]
   KEGG R04534

6. (3R)-3-Hydroxyoctanoyl-[acyl-carrier-protein]:NADP+ oxidoreductase, EC 1.1.1.100, 2.3.1.85, 2.3.1.86
   H(+) + 3-Oxooctanoyl-[acp] + NADPH <-> (3R)-3-Hydroxyoctanoyl-[acyl-carrier protein] + NADP(+)  (intracellular)
   Genes: SHELL_RS00930 [Shell_0184]
   KEGG R04536

7. (3R)-3-Hydroxyhexanoyl-[acyl-carrier-protein]:NADP+ oxidoreductase, EC 1.1.1.100, 2.3.1.85, 2.3.1.86
   H(+) + 3-Oxohexanoyl-[acp] + NADPH <-> (R)-3-Hydroxyhexanoyl-[acp] + NADP(+)  (intracellular)
   Genes: SHELL_RS00930 [Shell_0184]
   KEGG R04953

8. (3R)-3-Hydroxybutanoyl-[acyl-carrier protein]:NADP+ oxidoreductase, EC 1.1.1.100, 2.3.1.85, 2.3.1.86
   H(+) + acetoacetyl-[acyl-carrier protein] + NADPH <-> NADP(+) + (3R)-3-Hydroxybutanoyl-[acyl-carrier protein]  (intracellular)
   Genes: SHELL_RS00930 [Shell_0184]
   KEGG R04533

9. Acetyl-CoA:carbon-dioxide ligase (ADP-forming), EC 6.4.1.2
   H(+) + malonyl-CoA(5-) + ADP + phosphate <-> acetyl-CoA(4-) + ATP + bicarbonate  (intracellular)
   Genes: SHELL_RS04970 [Shell_1022]
   KEGG R00742

Genes: SHELL_RS00930, SHELL_RS04970